bin7.fa_assembly.RAST.mdl (vicru93/Community-scale-metabolic-modelling-in-AD), a genome-scale metabolic model of an organism or community that the file does not name: subsystems with one or two reactions
The model file names no subsystems; reactions are grouped by the subsystem or pathway that their identifiers have in BiGG, VMH, KEGG or MetaCyc, so a group may be only a fragment of its pathway.

Biosynthesis of siderophore group nonribosomal peptides
- H2O + Isochorismate → Pyruvate + 2,3-Dihydroxy-2,3-dihydrobenzoate in the cytosol. Isochorismate pyruvate-hydrolase (EC 3.3.2.1), encoded by bin7.fa_assembly.RAST.CDS.560 and bin7.fa_assembly.RAST.CDS.560_mRNA.

Benzoate degradation
- NADPH + H+ + Acetoacetyl-CoA → NADP + (S)-3-Hydroxybutyryl-CoA in the cytosol. (S)-3-Hydroxybutanoyl-CoA:NADP+ oxidoreductase (EC 1.1.1.157), encoded by bin7.fa_assembly.RAST.CDS.1674_mRNA and bin7.fa_assembly.RAST.CDS.1674.
- 5 H+ + Succinyl-CoA + 3-Oxoadipate ⇌ Succinate + 3-Oxoadipyl-CoA in the cytosol. Succinyl-CoA:3-oxoadipate CoA-transferase (EC 2.8.3.6), encoded by bin7.fa_assembly.RAST.CDS.769 and bin7.fa_assembly.RAST.CDS.1359_mRNA and bin7.fa_assembly.RAST.CDS.1359 and bin7.fa_assembly.RAST.CDS.1358.

Amino Acid Metabolism
- H2O + gly-asp-L ⇌ Glycine + L-Aspartate in the cytosol. aminopeptidase (EC 3.4.13.18), encoded by (bin7.fa_assembly.RAST.CDS.351_mRNA and bin7.fa_assembly.RAST.CDS.351 and bin7.fa_assembly.RAST.CDS.350_mRNA and bin7.fa_assembly.RAST.CDS.350) or (bin7.fa_assembly.RAST.CDS.1787_mRNA and bin7.fa_assembly.RAST.CDS.1787) or bin7.fa_assembly.RAST.CDS.1698 or bin7.fa_assembly.RAST.CDS.1698.
- H2O + gly-glu-L ⇌ L-Glutamate + Glycine in the cytosol. methionyl aminopeptidase, encoded by (bin7.fa_assembly.RAST.CDS.351_mRNA and bin7.fa_assembly.RAST.CDS.351 and bin7.fa_assembly.RAST.CDS.350_mRNA and bin7.fa_assembly.RAST.CDS.350) or (bin7.fa_assembly.RAST.CDS.1787_mRNA and bin7.fa_assembly.RAST.CDS.1787) or bin7.fa_assembly.RAST.CDS.1698 or bin7.fa_assembly.RAST.CDS.1698.

(aminomethyl)phosphonate degradation
- H2O + PPi → 2 Phosphate + H+ in the cytosol. diphosphate phosphohydrolase (EC 3.6.1.1), encoded by (bin7.fa_assembly.RAST.CDS.1905_mRNA and bin7.fa_assembly.RAST.CDS.1905) or (bin7.fa_assembly.RAST.CDS.1797 and bin7.fa_assembly.RAST.CDS.1797_mRNA).

Cysteine Metabolism
- H2S2O3 + O-Acetyl-L-serine + trdrd → Acetate + H+ + Sulfite + L-Cysteine + trdox in the cytosol. O3-acetyl-L-serine:thiosulfate 2-amino-2-carboxyethyltransferase (reducing, L-cysteine-forming) (EC 2.5.1.47, 2.5.1.49), encoded by bin7.fa_assembly.RAST.CDS.301 and bin7.fa_assembly.RAST.CDS.301_mRNA.
- H2O + Adenosine 3-5-bisphosphate → Phosphate + AMP in the cytosol. Adenosine 3',5'-bisphosphate 3'-phosphohydrolase (EC 3.1.3.7), no gene assigned.

Selenoamino acid metabolism
- H2O + ATP + Selenomethionine → Phosphate + PPi + H+ + Se-Adenosylselenomethionine in the cytosol. ATP:L-selenomethione S-adenosyltransferase (EC 2.5.1.6), encoded by bin7.fa_assembly.RAST.CDS.361_mRNA and bin7.fa_assembly.RAST.CDS.361.

poly(ribitol phosphate) wall teichoic acid biosynthesis I (B. subtilis)
- UDP-N-acetyl-D-mannosamine + Undecaprenyl diphospho N-acetyl-glucosamine ⇌ UDP + N-Acetyl-beta-D-mannosaminyl-1,4-N-acetyl-D- glucosaminyldiphosphoundecaprenol in the cytosol. UDP-N-acetyl-D-mannosamine:N-acetyl-beta-D-glucosaminyldiphosphoundecaprenol beta-1,4-N-acetylmannosaminyltransferase (EC 2.4.1.187), encoded by bin7.fa_assembly.RAST.CDS.1583_mRNA and bin7.fa_assembly.RAST.CDS.1583.

Transport, Nuclear
- NH3 [extracellular space] ⇌ NH3 [cytosol]. Ammonia transport via diffusion, encoded by bin7.fa_assembly.RAST.CDS.723_mRNA and bin7.fa_assembly.RAST.CDS.723.
- CoA [extracellular space] → CoA [cytosol]. CoA transporter, no gene assigned.

L-lysine biosynthesis I
- Pyruvate + L-Aspartate4-semialdehyde → 2 H2O + H+ + Dihydrodipicolinate in the cytosol. L-Aspartate-4-semialdehyde hydro-lyase (adding pyruvate and cyclizing) (EC 4.2.1.52), encoded by bin7.fa_assembly.RAST.CDS.845_mRNA and bin7.fa_assembly.RAST.CDS.845.

Teichoic acid biosynthesis
- Isopentenyldiphosphate + all-trans-Hexaprenyl diphosphate → PPi + H+ + all-trans-Heptaprenyl diphosphate in the cytosol. trans-hexaprenyltranstransferase (EC 2.5.1.-, 2.5.1.30), encoded by bin7.fa_assembly.RAST.CDS.1006 and bin7.fa_assembly.RAST.CDS.1006_mRNA.

Peptidoglycan Metabolism
- ATP + NH3 + Undecaprenyl-diphospho-N-acetylmuramoyl-(N-acetylglucosamine)-L-alanyl-D-glutamyl-L-lysyl-D-alanyl-D-alanine → ADP + Phosphate + H+ + Undecaprenyl-diphospho-N-acetylmuramoyl-(N-acetylglucosamine)-L-alanyl-D-glutaminyl-L-lysyl-D-alanyl-D-alanine in the cytosol. Undecaprenyl-diphospho-N-acetylmuramoyl-(N-acetylglucosamine)- (EC 6.3.1.2), encoded by bin7.fa_assembly.RAST.CDS.1489 and bin7.fa_assembly.RAST.CDS.479 and bin7.fa_assembly.RAST.CDS.770_mRNA and bin7.fa_assembly.RAST.CDS.770 and bin7.fa_assembly.RAST.CDS.1489_mRNA and bin7.fa_assembly.RAST.CDS.479_mRNA.

Purine and Pyrimidine Biosynthesis
- H+ + dATP + GMP ⇌ GDP + dADP in the cytosol. guanylate kinase (GMP:dATP), encoded by bin7.fa_assembly.RAST.CDS.364_mRNA and bin7.fa_assembly.RAST.CDS.364.

Pentose and glucuronate interconversions
- UTP + Glucose-1-phosphate → PPi + UDP-glucose in the cytosol. UTP:alpha-D-glucose-1-phosphate uridylyltransferase (EC 2.7.7.9), encoded by bin7.fa_assembly.RAST.CDS.567 and bin7.fa_assembly.RAST.CDS.567_mRNA.

Lipoic acid metabolism
- ATP + Lipoate → PPi + Lipoyl-AMP in the cytosol. ATP:lipoate adenylyltransferase (EC 2.7.7.63), encoded by bin7.fa_assembly.RAST.CDS.324_mRNA and bin7.fa_assembly.RAST.CDS.324.
- ATP + (R)-Lipoic acid → PPi + Lipoyl-AMP in the cytosol. ATP:lipoate adenylyltransferase (EC 2.7.7.63), encoded by bin7.fa_assembly.RAST.CDS.324_mRNA and bin7.fa_assembly.RAST.CDS.324.

Murein Biosynthesis
- H2O + two linked disacharide pentapeptide and tetrapeptide murein units (uncrosslinked, middle of chain) ⇌ D-Alanine + two linked disacharide tetrapeptide murein units (uncrosslinked, middle of chain) in the cytosol. murein D,D-carboxypeptidase (murein5p4p) (periplasm) (EC 3.4.16.4), encoded by bin7.fa_assembly.RAST.CDS.1972 and bin7.fa_assembly.RAST.CDS.1874 and bin7.fa_assembly.RAST.CDS.1874_mRNA and bin7.fa_assembly.RAST.CDS.1972_mRNA.
- H2O + two disacharide linked murein units, pentapeptide crosslinked tetrapeptide (A2pm->D-ala) (middle of chain) ⇌ D-Alanine + two disacharide linked murein units, tetrapeptide corsslinked tetrapeptide (A2pm->D-ala) (middle of chain) in the cytosol. murein D,D-carboxypeptidase (murein5px4p) (periplasm) (EC 3.4.16.4), encoded by bin7.fa_assembly.RAST.CDS.1972 and bin7.fa_assembly.RAST.CDS.1874 and bin7.fa_assembly.RAST.CDS.1874_mRNA and bin7.fa_assembly.RAST.CDS.1972_mRNA.

Biotin metabolism
- ATP + BIOT → PPi + Biotinyl-5-AMP in the cytosol. Biotin:CoA ligase (AMP-forming) (EC 6.2.1.11, 6.3.4.11, 6.3.4.9, 6.3.4.15, 6.3.4.10), encoded by bin7.fa_assembly.RAST.CDS.1567.
- Biotinyl-5-AMP + Apo-[carboxylase] ⇌ AMP + H+ + Holo-[carboxylase] in the cytosol. Biotinyl-5'-AMP:apo-[carboxylase] ligase (AMP-forming) (EC 6.3.4.10, 6.3.4.11, 6.3.4.9, 6.3.4.15), encoded by bin7.fa_assembly.RAST.CDS.1567.

superoxide radicals degradation
- O2 + H2O2 → 2 H+ + 2 O2- in the cytosol. Superoxide:superoxide oxidoreductase (EC 1.15.1.1), encoded by bin7.fa_assembly.RAST.CDS.753 and bin7.fa_assembly.RAST.CDS.753_mRNA.

Methane metabolism
- D-fructose-1,6-bisphosphate ⇌ Glycerone-phosphate + Glyceraldehyde3-phosphate in the cytosol. D-fructose-1,6-bisphosphate D-glyceraldehyde-3-phosphate-lyase (glycerone-phosphate-forming) (EC 4.1.2.13), encoded by bin7.fa_assembly.RAST.CDS.601_mRNA and bin7.fa_assembly.RAST.CDS.601.
- GSH + Formaldehyde ⇌ S-(Hydroxymethyl)glutathione in the cytosol. S-(hydroxymethyl)glutathione synthase (EC 4.4.1.22), no gene assigned.

Oxidoreduction of electron transfer metabolites
- NADH [cytosol] + 4.5 H+ [cytosol] + Ubiquinone-8 [cytosol] → NAD [cytosol] + 3.5 H+ [extracellular space] + Ubiquinol-8 [cytosol]. NADH dehydrogenase (ubiquinone-8 & 3.5 protons) (EC 1.6.5.3), encoded by bin7.fa_assembly.RAST.CDS.1935_mRNA and bin7.fa_assembly.RAST.CDS.1932_mRNA and bin7.fa_assembly.RAST.CDS.1934 and bin7.fa_assembly.RAST.CDS.549_mRNA and bin7.fa_assembly.RAST.CDS.667_mRNA and bin7.fa_assembly.RAST.CDS.1935 and bin7.fa_assembly.RAST.CDS.1933_mRNA and bin7.fa_assembly.RAST.CDS.549 and bin7.fa_assembly.RAST.CDS.1932 and bin7.fa_assembly.RAST.CDS.667 and bin7.fa_assembly.RAST.CDS.1933 and bin7.fa_assembly.RAST.CDS.1934_mRNA.

Lipids
- NADH + H+ + (2E)-Hexadecenoyl-CoA → NAD + Palmitoyl-CoA in the cytosol. acyl-CoA dehydrogenase (hexadecanoyl-CoA), encoded by bin7.fa_assembly.RAST.CDS.21 and bin7.fa_assembly.RAST.CDS.171_mRNA and bin7.fa_assembly.RAST.CDS.21_mRNA and bin7.fa_assembly.RAST.CDS.171.

Fatty acid activation
- ATP + CoA + hexadecenoate → PPi + AMP + Hexadecenoyl-CoA in the cytosol. fatty-acid--CoA ligase (hexadecenoate), peroxisomal, encoded by bin7.fa_assembly.RAST.CDS.435 and bin7.fa_assembly.RAST.CDS.435_mRNA and bin7.fa_assembly.RAST.CDS.444_mRNA and bin7.fa_assembly.RAST.CDS.1500 and bin7.fa_assembly.RAST.CDS.1612 and bin7.fa_assembly.RAST.CDS.444 and bin7.fa_assembly.RAST.CDS.189 and bin7.fa_assembly.RAST.CDS.56 and bin7.fa_assembly.RAST.CDS.1321_mRNA and bin7.fa_assembly.RAST.CDS.1139 and bin7.fa_assembly.RAST.CDS.56_mRNA and bin7.fa_assembly.RAST.CDS.1471 and bin7.fa_assembly.RAST.CDS.1139_mRNA and bin7.fa_assembly.RAST.CDS.189_mRNA and bin7.fa_assembly.RAST.CDS.400_mRNA and bin7.fa_assembly.RAST.CDS.848 and bin7.fa_assembly.RAST.CDS.1612_mRNA and bin7.fa_assembly.RAST.CDS.196_mRNA and bin7.fa_assembly.RAST.CDS.1471_mRNA and bin7.fa_assembly.RAST.CDS.1321 and bin7.fa_assembly.RAST.CDS.1500_mRNA and bin7.fa_assembly.RAST.CDS.196 and bin7.fa_assembly.RAST.CDS.400.
- ATP + CoA + octadecenoate → PPi + AMP + Octadecenoyl-CoA in the cytosol. fatty-acid--CoA ligase (octadecenoate), encoded by bin7.fa_assembly.RAST.CDS.435 and bin7.fa_assembly.RAST.CDS.435_mRNA and bin7.fa_assembly.RAST.CDS.444_mRNA and bin7.fa_assembly.RAST.CDS.1500 and bin7.fa_assembly.RAST.CDS.1612 and bin7.fa_assembly.RAST.CDS.444 and bin7.fa_assembly.RAST.CDS.189 and bin7.fa_assembly.RAST.CDS.56 and bin7.fa_assembly.RAST.CDS.1321_mRNA and bin7.fa_assembly.RAST.CDS.1139 and bin7.fa_assembly.RAST.CDS.56_mRNA and bin7.fa_assembly.RAST.CDS.1471 and bin7.fa_assembly.RAST.CDS.1139_mRNA and bin7.fa_assembly.RAST.CDS.189_mRNA and bin7.fa_assembly.RAST.CDS.400_mRNA and bin7.fa_assembly.RAST.CDS.848 and bin7.fa_assembly.RAST.CDS.1612_mRNA and bin7.fa_assembly.RAST.CDS.196_mRNA and bin7.fa_assembly.RAST.CDS.1471_mRNA and bin7.fa_assembly.RAST.CDS.1321 and bin7.fa_assembly.RAST.CDS.1500_mRNA and bin7.fa_assembly.RAST.CDS.196 and bin7.fa_assembly.RAST.CDS.400.

Glutathione metabolism
- H2O + Cys-Gly ⇌ Glycine + L-Cysteine in the cytosol. L-cysteinylglycine dipeptidase (EC 3.4.13.18, 3.4.13.-, 3.4.11.2, 3.4.11.1, 3.4.11.23), encoded by bin7.fa_assembly.RAST.CDS.1787_mRNA and bin7.fa_assembly.RAST.CDS.1787.

Lipopolysaccharide biosynthesis
- UDP-3-O-(beta-hydroxymyristoyl)-D-glucosamine + HMA → UDP-2,3-bis(3-hydroxytetradecanoyl)glucosamine + ACP in the cytosol. (3R)-3-hydroxymyristoyl-[acyl-carrier protein]:UDP-3-O-[(3R)-3-hydroxymyristoyl]-alpha-D-glucosamine N-acetyltransferase (EC 2.3.1.191), encoded by bin7.fa_assembly.RAST.CDS.1287 and bin7.fa_assembly.RAST.CDS.1719.
- UDP-N-acetylglucosamine + H+ + HMA → UDP-3-O-(beta-hydroxymyristoyl)-N-acetylglucosamine + ACP in the cytosol. (R)-3-Hydroxytetradecanoly-[acyl-carrier-protein]:UDP-N-acetyl-glucosamine 3-O-(3-hydroxytetradecanoyl)transferase (EC 2.3.1.129), encoded by bin7.fa_assembly.RAST.CDS.1510 and bin7.fa_assembly.RAST.CDS.1510_mRNA and bin7.fa_assembly.RAST.CDS.29_mRNA and bin7.fa_assembly.RAST.CDS.29.

adenosylcobalamin biosynthesis II (aerobic)
- S-Adenosyl-L-methionine + UroporphyrinogenIII ⇌ S-Adenosyl-homocysteine + H+ + Precorrin 1 in the cytosol. S-adenosyl-L-methionine:uroporphyrinogen-III C-methyltransferase (EC 2.1.1.107), encoded by bin7.fa_assembly.RAST.CDS.260.
- S-Adenosyl-L-methionine + Precorrin 1 ⇌ S-Adenosyl-homocysteine + Precorrin 2 in the cytosol. S-adenosyl-L-methionine:precorrin-1 C-methyltransferase (EC 2.1.1.107), encoded by bin7.fa_assembly.RAST.CDS.260.

D-Alanine metabolism
- L-Alanine ⇌ D-Alanine in the cytosol. alanine racemase (EC 5.1.1.1), encoded by (bin7.fa_assembly.RAST.CDS.798_mRNA and bin7.fa_assembly.RAST.CDS.798) or (bin7.fa_assembly.RAST.CDS.879 and bin7.fa_assembly.RAST.CDS.879_mRNA).
- ATP + 2 D-Alanine → ADP + Phosphate + H+ + Ala-Ala in the cytosol. D-AlanineD-Alanine ligase (ADP-forming) (EC 6.3.2.4), no gene assigned.

Butanoate metabolism
- ATP + CoA + Acetoacetate → PPi + AMP + H+ + Acetoacetyl-CoA in the cytosol. Acetoacetate:CoA ligase (AMP-forming) (EC 6.2.1.16), encoded by (bin7.fa_assembly.RAST.CDS.435 and bin7.fa_assembly.RAST.CDS.435_mRNA and bin7.fa_assembly.RAST.CDS.444_mRNA and bin7.fa_assembly.RAST.CDS.1500 and bin7.fa_assembly.RAST.CDS.1612 and bin7.fa_assembly.RAST.CDS.444 and bin7.fa_assembly.RAST.CDS.189 and bin7.fa_assembly.RAST.CDS.56 and bin7.fa_assembly.RAST.CDS.1321_mRNA and bin7.fa_assembly.RAST.CDS.1139 and bin7.fa_assembly.RAST.CDS.56_mRNA and bin7.fa_assembly.RAST.CDS.1471 and bin7.fa_assembly.RAST.CDS.1139_mRNA and bin7.fa_assembly.RAST.CDS.189_mRNA and bin7.fa_assembly.RAST.CDS.400_mRNA and bin7.fa_assembly.RAST.CDS.848 and bin7.fa_assembly.RAST.CDS.1612_mRNA and bin7.fa_assembly.RAST.CDS.196_mRNA and bin7.fa_assembly.RAST.CDS.1471_mRNA and bin7.fa_assembly.RAST.CDS.1321 and bin7.fa_assembly.RAST.CDS.1500_mRNA and bin7.fa_assembly.RAST.CDS.196 and bin7.fa_assembly.RAST.CDS.400) or bin7.fa_assembly.RAST.CDS.848.
- 3-Butenoyl-CoA ⇌ Crotonyl-CoA in the cytosol. Vinylacetyl-CoA delta3-delta2-isomerase (EC 5.3.3.3), encoded by bin7.fa_assembly.RAST.CDS.1356 and bin7.fa_assembly.RAST.CDS.40.

Starch and sucrose metabolism
- H2O + CELB → 2 D-Glucose in the cytosol. cellobiose glucohydrolase (EC 3.2.1.21, 3.2.1.74), encoded by bin7.fa_assembly.RAST.CDS.496_mRNA and bin7.fa_assembly.RAST.CDS.496.

ophiobolin F biosynthesis
- Isopentenyldiphosphate + Geranylgeranyl diphosphate → PPi + H+ + pendp in the cytosol. geranylgeranyl-diphosphate:isopentenyl-diphosphate transtransferase (EC 2.5.1.81), encoded by bin7.fa_assembly.RAST.CDS.1006 and bin7.fa_assembly.RAST.CDS.1006_mRNA.

Sulfur metabolism
- 3-phosphoadenylylsulfate + trdrd → Adenosine 3-5-bisphosphate + H+ + Sulfite + trdox in the cytosol. adenosine 3',5'-bisphosphate,sulfite:oxidized-thioredoxin oxidoreductase (3'-phosphoadenosine-5'-phosphosulfate -forming) (EC 1.8.4.8), encoded by bin7.fa_assembly.RAST.CDS.1455 and bin7.fa_assembly.RAST.CDS.867.
- H2O + Sulfite + 2 Cytochrome c3+ → Sulfate + 3 H+ + 2 Cytochrome c2+ in the cytosol. Sulfite:ferricytochrome-c oxidoreductase (EC 1.8.2.1), no gene assigned.

Carotenoid biosynthesis
- 7,9,7',9'-Tetra-cis-lycopene ⇌ Lycopene in the cytosol. 7,9,7',9'-tetracis-lycopene cis-trans-isomerase (EC 5.2.1.13, 5.2.1.-), encoded by bin7.fa_assembly.RAST.CDS.437 and bin7.fa_assembly.RAST.CDS.437_mRNA.

Quinone Biosynthesis
- Isopentenyldiphosphate + pendp → PPi + H+ + all-trans-Hexaprenyl diphosphate in the cytosol. PPTT (EC 2.5.1.-, 2.5.1.33), encoded by bin7.fa_assembly.RAST.CDS.1006 and bin7.fa_assembly.RAST.CDS.1006_mRNA.

pyruvate fermentation to hexanol (engineered)
- NADH + H+ + (2E)-Hexenoyl-CoA → NAD + Hexanoyl-CoA in the cytosol. trans-2-hexenoyl-CoA  reductase (NAD+) (EC 1.3.1.44), encoded by bin7.fa_assembly.RAST.CDS.21 and bin7.fa_assembly.RAST.CDS.171_mRNA and bin7.fa_assembly.RAST.CDS.21_mRNA and bin7.fa_assembly.RAST.CDS.171.

Thiamine metabolism
- Pyruvate + H+ + Glyceraldehyde3-phosphate → CO2 + 1-deoxy-D-xylulose5-phosphate in the cytosol. 1-Deoxy-D-xylulose-5-phosphate pyruvate-lyase (carboxylating) (EC 2.2.1.7), encoded by bin7.fa_assembly.RAST.CDS.1667_mRNA and bin7.fa_assembly.RAST.CDS.1667.
- ATP + Thiamin → AMP + TPP + H+ in the cytosol. ATP:thiamine diphosphotransferase (EC 2.7.6.2), no gene assigned.

long-chain fatty acid activation
- ATP + CoA + ocdca → PPi + AMP + H+ + strcoa in the cytosol. acyl-coenzyme A ligase (EC 6.2.1.3), encoded by bin7.fa_assembly.RAST.CDS.435 and bin7.fa_assembly.RAST.CDS.435_mRNA and bin7.fa_assembly.RAST.CDS.444_mRNA and bin7.fa_assembly.RAST.CDS.1500 and bin7.fa_assembly.RAST.CDS.1612 and bin7.fa_assembly.RAST.CDS.444 and bin7.fa_assembly.RAST.CDS.189 and bin7.fa_assembly.RAST.CDS.56 and bin7.fa_assembly.RAST.CDS.1321_mRNA and bin7.fa_assembly.RAST.CDS.1139 and bin7.fa_assembly.RAST.CDS.56_mRNA and bin7.fa_assembly.RAST.CDS.1471 and bin7.fa_assembly.RAST.CDS.1139_mRNA and bin7.fa_assembly.RAST.CDS.189_mRNA and bin7.fa_assembly.RAST.CDS.400_mRNA and bin7.fa_assembly.RAST.CDS.848 and bin7.fa_assembly.RAST.CDS.1612_mRNA and bin7.fa_assembly.RAST.CDS.196_mRNA and bin7.fa_assembly.RAST.CDS.1471_mRNA and bin7.fa_assembly.RAST.CDS.1321 and bin7.fa_assembly.RAST.CDS.1500_mRNA and bin7.fa_assembly.RAST.CDS.196 and bin7.fa_assembly.RAST.CDS.400.
- ATP + CoA + Myristic acid → PPi + AMP + H+ + Myristoyl-CoA in the cytosol. acyl-coenzyme A ligase (EC 6.2.1.3), encoded by bin7.fa_assembly.RAST.CDS.435 and bin7.fa_assembly.RAST.CDS.435_mRNA and bin7.fa_assembly.RAST.CDS.444_mRNA and bin7.fa_assembly.RAST.CDS.1500 and bin7.fa_assembly.RAST.CDS.1612 and bin7.fa_assembly.RAST.CDS.444 and bin7.fa_assembly.RAST.CDS.189 and bin7.fa_assembly.RAST.CDS.56 and bin7.fa_assembly.RAST.CDS.1321_mRNA and bin7.fa_assembly.RAST.CDS.1139 and bin7.fa_assembly.RAST.CDS.56_mRNA and bin7.fa_assembly.RAST.CDS.1471 and bin7.fa_assembly.RAST.CDS.1139_mRNA and bin7.fa_assembly.RAST.CDS.189_mRNA and bin7.fa_assembly.RAST.CDS.400_mRNA and bin7.fa_assembly.RAST.CDS.848 and bin7.fa_assembly.RAST.CDS.1612_mRNA and bin7.fa_assembly.RAST.CDS.196_mRNA and bin7.fa_assembly.RAST.CDS.1471_mRNA and bin7.fa_assembly.RAST.CDS.1321 and bin7.fa_assembly.RAST.CDS.1500_mRNA and bin7.fa_assembly.RAST.CDS.196 and bin7.fa_assembly.RAST.CDS.400.

Glycerolipid metabolism
- NAD + Glycerol ⇌ NADH + H+ + D-Glyceraldehyde in the cytosol. Glycerol:NAD+ oxidoreductase (EC 1.1.1.1, 1.1.1.21, 1.1.1.-, 1.1.1.72), encoded by bin7.fa_assembly.RAST.CDS.1777_mRNA and bin7.fa_assembly.RAST.CDS.1777.
- H2O + NAD + D-Glyceraldehyde → NADH + 2 H+ + Glycerate in the cytosol. D-Glyceraldehyde:NAD+ oxidoreductase (EC 1.2.1.3), encoded by bin7.fa_assembly.RAST.CDS.1778_mRNA and bin7.fa_assembly.RAST.CDS.1778.

Nucleotide Metabolism
- AMP + Triphosphate ⇌ ADP + PPi in the cytosol. adenylate kinase (Inorganic triphosphate), encoded by bin7.fa_assembly.RAST.CDS.352_mRNA and bin7.fa_assembly.RAST.CDS.352.

9-decynoate biosynthesis
- ATP + Decanoate + ACP → PPi + AMP + H+ + Decanoyl-ACP in the cytosol. acyl-[acyl-carrier-protein] synthetase  (n-C10:0) (EC 6.2.1.20), encoded by bin7.fa_assembly.RAST.CDS.1510 and bin7.fa_assembly.RAST.CDS.1510_mRNA and bin7.fa_assembly.RAST.CDS.29_mRNA and bin7.fa_assembly.RAST.CDS.29.

Nucleotide Salvage Pathway
- H2O + TTP → PPi + 2 H+ + dTMP in the cytosol. Nucleoside triphosphate pyrophosphorylase (dttp) (EC 3.6.1.-), encoded by bin7.fa_assembly.RAST.CDS.1042_mRNA and bin7.fa_assembly.RAST.CDS.1712_mRNA and bin7.fa_assembly.RAST.CDS.1042 and bin7.fa_assembly.RAST.CDS.263 and bin7.fa_assembly.RAST.CDS.263_mRNA and bin7.fa_assembly.RAST.CDS.1712.
- H2O + ATP + H+ → NH3 + ITP in the cytosol. ATP aminohydrolase (EC 3.5.4.18), no gene assigned.

pyruvate fermentation to acetate and lactate I
- NAD + CoA + Pyruvate ⇌ NADH + CO2 + Acetyl-CoA in the cytosol. pyruvate:NAD+ 2-oxidoreductase (CoA-acetylating) (EC 1.8.1.4, 1.2.4.1, 1.2.1.-, 2.3.1.12), encoded by bin7.fa_assembly.RAST.CDS.323_mRNA and bin7.fa_assembly.RAST.CDS.323.

S-methyl-5'-thioadenosine degradation III
- H2O + H+ + 5-Methylthioadenosine ⇌ NH3 + 5'-Deoxy-5'-methylthioinosine in the cytosol. S-methyl-5'-thioadenosine amidohydrolase (EC 3.5.4.31), encoded by (bin7.fa_assembly.RAST.CDS.237 and bin7.fa_assembly.RAST.CDS.616) or (bin7.fa_assembly.RAST.CDS.237 and bin7.fa_assembly.RAST.CDS.616).

coenzyme B/coenzyme M regeneration III (coenzyme F420-dependent)
- CoM-S-S-CoB + 2 Reduced-Factor-F420 + 2 Oxidizedferredoxin → 4 H+ + CoM + HTP + 2 Oxidized-Factor-F420 + 2 Reducedferredoxin in the cytosol. [c0] (EC 1.8.98.4), encoded by bin7.fa_assembly.RAST.CDS.1491 and bin7.fa_assembly.RAST.CDS.1492 and bin7.fa_assembly.RAST.CDS.1490.

bis(tungstenpterin) cofactor biosynthesis
- H2O [cytosol] + ATP [cytosol] + tungstate [extracellular space] → ADP [cytosol] + Phosphate [cytosol] + H+ [cytosol] + tungstate [cytosol]. tungstate transport via ABC system (periplasm) (EC 7.3.2.g), encoded by bin7.fa_assembly.RAST.CDS.856 and bin7.fa_assembly.RAST.CDS.856_mRNA.

Oxidative Phosphorylation
- 2 H+ [cytosol] + H2 [cytosol] + Ubiquinone-8 [cytosol] → 2 H+ [extracellular space] + Ubiquinol-8 [cytosol]. hydrogenase (ubiquinone-8: 2 protons) (periplasm) (EC 1.18.99.1), encoded by bin7.fa_assembly.RAST.CDS.1774_mRNA and bin7.fa_assembly.RAST.CDS.1774.

methylerythritol phosphate pathway I
- H2O + 1-Hydroxy-2-methyl-2-butenyl 4-diphosphate + Oxidized-flavodoxins ⇌ 2 H+ + 2-C-methyl-D-erythritol2-4-cyclodiphosphate + Reduced-flavodoxins in the cytosol. [c0] (EC 1.17.7.3), encoded by bin7.fa_assembly.RAST.CDS.1726_mRNA and bin7.fa_assembly.RAST.CDS.1726.

4-hydroxyphenylacetate degradation
- O2 + 4-Hydroxyphenylacetate + FADH2 → H2O + FAD + Homoprotocatechuate in the cytosol. 4 HPA 3-hydroxylase (EC 1.14.14.9), encoded by bin7.fa_assembly.RAST.CDS.713 and bin7.fa_assembly.RAST.CDS.713_mRNA.

Entner-Doudoroff pathway III (semi-phosphorylative)
- H2O + NAD + Glyceraldehyde3-phosphate → NADH + 2 H+ + 3-Phosphoglycerate in the cytosol. RXN-3443 (EC 1.2.1.3), encoded by bin7.fa_assembly.RAST.CDS.1778_mRNA and bin7.fa_assembly.RAST.CDS.1778.

thioredoxin pathway
- NADP + Red-Thioredoxin ⇌ NADPH + H+ + Ox-Thioredoxin in the cytosol. NADPH-thioredoxin reductase (EC 1.8.1.9), encoded by bin7.fa_assembly.RAST.CDS.670_mRNA and bin7.fa_assembly.RAST.CDS.670 and bin7.fa_assembly.RAST.CDS.868 and bin7.fa_assembly.RAST.CDS.868_mRNA.

thiazole component of thiamine diphosphate biosynthesis I
- L-Cysteine + Sulfur-Carrier-Proteins-ThiI → L-Alanine + C15812 in the cytosol. cysteine:[ThiI sulfur-carrier protein]-L-cysteine sulfurtransferase desulfurase, encoded by bin7.fa_assembly.RAST.CDS.1267 and bin7.fa_assembly.RAST.CDS.1878_mRNA and bin7.fa_assembly.RAST.CDS.1988 and bin7.fa_assembly.RAST.CDS.1878 and bin7.fa_assembly.RAST.CDS.1988_mRNA and bin7.fa_assembly.RAST.CDS.1267_mRNA.

Tryptophan metabolism
- 2-Amino-3-carboxymuconate semialdehyde → H2O + Quinolinate in the cytosol. rxn02989, no gene assigned.

aminopropanol phosphate biosynthesis II
- H+ + L-2-Amino-acetoacetate → CO2 + Aminoacetone in the cytosol. L-2-amino-3-oxobutanoate decarboxylation (spontaneous), no gene assigned.

Transport, Mitochondrial
- CO2 [extracellular space] ⇌ CO2 [cytosol]. CO2 transporter via diffusion, no gene assigned.
- Ethanol [cytosol] ⇌ Ethanol [extracellular space]. ethanol transport via diffusion (extracellular to periplasm), no gene assigned.

L-lysine degradation VII
- H2O2 + 2-Oxo-6-aminocaproate → H2O + CO2 + 5-Aminopentanoate in the cytosol. RXN-8243, no gene assigned.

Transport, Outer Membrane Porin
- H2S2O3 [cytosol] ⇌ H2S2O3 [extracellular space]. thiosulfate transport via diffusion (extracellular to periplasm), no gene assigned.

Taurine and hypotaurine metabolism
- Phosphate + Acetyl-CoA → CoA + Acetylphosphate in the cytosol. acetyl-CoA:phosphate acetyltransferase (EC 2.3.1.8), no gene assigned.
- ADP + Acetylphosphate → ATP + Acetate in the cytosol. ATP:acetate phosphotransferase (EC 2.7.2.15, 2.7.2.1), no gene assigned.

Methionine Metabolism
- L-Serine + Homocysteine → Cystathionine + H2O in the cytosol. L-Serine hydro-lyase (adding homocysteine) (EC 4.2.1.22), no gene assigned.

Threonine and Lysine Metabolism
- NADPH + NH3 + 2 H+ + tetrahydrodipicolinate → NADP + meso-2,6-Diaminopimelate in the cytosol. diaminopimelate dehydrogenase, no gene assigned.

Valine, leucine, and isoleucine metabolism
- NAD + 2-Isopropylmalate → NADH + CO2 + 4MOP in the cytosol. 3-isopropylmalate dehydrogenase, no gene assigned.

superpathway of phospholipid biosynthesis I (bacteria)
- Glycerol-3-phosphate + strcoa → CoA + 1-octadecanoyl-sn-glycerol 3-phosphate in the cytosol. acyl-CoA:sn-glycerol-3-phosphate 1-O-acyltransferase (EC 2.3.1.15), no gene assigned.

Fatty acid oxidation
- Hexadecenoyl-CoA → H+ + (2E)-Hexadecenoyl-CoA in the cytosol. hexadecenoyl-coa cis-trans isomerization (EC 5.3.3.8), no gene assigned.

Fatty Acid Metabolism
- 7 NADH + PPi + AMP + 8 Acetyl-CoA + 2 H+ + 6 FADH2 → 7 H2O + ATP + 7 NAD + 8 CoA + 6 FAD + hexadecenoate in the cytosol. Fatty acid oxidation (n-C16:1), no gene assigned.

L-isoleucine degradation I
- NADH + CO2 + 2-Methylbutyryl-CoA → NAD + CoA + 3MOP in the cytosol. (S)-3-methyl-2-oxopentanoate:NAD+ 2-oxidoreductase (CoA-methylbutanoylating) (EC 1.2.1.25, 1.2.1.-), no gene assigned.

rubber biosynthesis
- Isopentenyldiphosphate + Farnesyldiphosphate → trans,trans,cis-Geranylgeranyl diphosphate + PPi + H+ in the cytosol. Farnesyl diphosphate:Isopentenyl diphosphate farnesyl cistransferase (EC 2.5.1.-), no gene assigned.

enterobacterial common antigen biosynthesis
- UDP-N-acetylglucosamine + Undecaprenylphosphate → UMP + Undecaprenyl diphospho N-acetyl-glucosamine in the cytosol. UDP-N-acetyl-D-glucosamine:undecaprenyl-phosphate N-acetyl-D-glucosamine phosphotransferase (EC 2.7.8.33), no gene assigned.

Transport, Vacuolar
- H+ [extracellular space] + L-Tyrosine [extracellular space] → H+ [cytosol] + L-Tyrosine [cytosol]. TYRt6 (EC 2.A.3.1.-), no gene assigned.